A KEGG organism pathway
Organism: Mesomycoplasma conjunctivae (Prokaryotes > Bacteria > Mycoplasmatota > Mesomycoplasma)
Projected from a reference pathway through KEGG orthologs, so not all of it need apply to this organism.
Only part of this genome's gene assignments is listed here.

## Reactions
  Glycine <=> L-Serine. 5,10-Methylenetetrahydrofolate + Glycine + H2O <=> Tetrahydrofolate + L-Serine (R00945, EC 2.1.2.1). Catalysed by glycine hydroxymethyltransferase: glyA (MCJ_005830).
  Glycine <=> Ammonia. Glycine + Tetrahydrofolate + NAD+ <=> 5,10-Methylenetetrahydrofolate + Ammonia + CO2 + NADH + H+ (R01221, EC 1.4.1.27). Catalysed by dihydrolipoyl dehydrogenase: pdhD (MCJ_000700), pdhD-1 (MCJ_005300).
  Riboflavin <=> FMN. ATP + Riboflavin <=> ADP + FMN (R00549, EC 2.7.1.26). Catalysed by riboflavin kinase / FMN adenylyltransferase: ribF (MCJ_005110).
  FMN <=> FAD. ATP + FMN <=> Diphosphate + FAD (R00161, EC 2.7.7.2). Catalysed by riboflavin kinase / FMN adenylyltransferase: ribF.
  D-Mannose 6-phosphate <=> D-Mannose 1-phosphate (R01818, EC 5.4.2.8). Catalysed by phosphomannomutase: manB (MCJ_003910).
  L-Methionine <=> S-Adenosyl-L-methionine. Orthophosphate + Diphosphate + S-Adenosyl-L-methionine <=> ATP + L-Methionine + H2O (R00177, EC 2.5.1.6). Catalysed by S-adenosylmethionine synthetase: metK (MCJ_003760).
  Pyruvate <=> Phosphoenolpyruvate. ATP + Pyruvate <=> ADP + Phosphoenolpyruvate (R00200, EC 2.7.1.40). Catalysed by pyruvate kinase: pyk (MCJ_001920).
  Pyruvate <=> Acetyl-CoA. Pyruvate + CoA + NAD+ <=> Acetyl-CoA + CO2 + NADH + H+ (R00209, EC 1.2.1.104). Catalysed by pyruvate dehydrogenase E1 component subunit alpha: pdhA (MCJ_000670); pyruvate dehydrogenase E1 component subunit beta: pdhB (MCJ_000680); dihydrolipoyl dehydrogenase: pdhD, pdhD-1; pyruvate dehydrogenase E2 component (dihydrolipoyllysine-residue acetyltransferase): pdhC (MCJ_000690).
  2-Oxoglutarate <=> Succinyl-CoA. 2-Oxoglutarate + CoA + NAD+ <=> Succinyl-CoA + CO2 + NADH + H+ (R08549, EC 1.2.1.105). Catalysed by dihydrolipoyl dehydrogenase: pdhD, pdhD-1.
  3-Phospho-D-glycerate <=> 3-Phospho-D-glyceroyl phosphate. ATP + 3-Phospho-D-glycerate <=> ADP + 3-Phospho-D-glyceroyl phosphate (R01512, EC 2.7.2.3). Catalysed by phosphoglycerate kinase: pgk (MCJ_002910).
  2-Phospho-D-glycerate <=> Phosphoenolpyruvate. 2-Phospho-D-glycerate <=> Phosphoenolpyruvate + H2O (R00658, EC 4.2.1.11). Catalysed by enolase 1/2/3: eno (MCJ_003930).
  2-Phospho-D-glycerate <=> 3-Phospho-D-glycerate (R01518, EC 5.4.2.12). Catalysed by 2,3-bisphosphoglycerate-independent phosphoglycerate mutase: gpmI (MCJ_006730).
  ATP + Glycerol <=> ADP + sn-Glycerol 3-phosphate (R00847, EC 2.7.1.30). Catalysed by glycerol kinase: glpK (MCJ_000230).
  sn-Glycerol 3-phosphate <=> 1-Acyl-sn-glycerol 3-phosphate. Acyl phosphate + sn-Glycerol 3-phosphate <=> 1-Acyl-sn-glycerol 3-phosphate + Orthophosphate (R12241, EC 2.3.1.275). Catalysed by acyl phosphate:glycerol-3-phosphate acyltransferase: MCJ_006950.
  D-Fructose 6-phosphate <=> D-Fructose 1,6-bisphosphate. ATP + D-Fructose 6-phosphate <=> ADP + D-Fructose 1,6-bisphosphate (R00756, EC 2.7.1.11). Catalysed by 6-phosphofructokinase 1: pfkA (MCJ_005670).
  D-Fructose 1,6-bisphosphate <=> Glycerone phosphate + D-Glyceraldehyde 3-phosphate (R01068, EC 4.1.2.13). Catalysed by fructose-bisphosphate aldolase, class II: fba (MCJ_001620).
  D-Glyceraldehyde 3-phosphate <=> Glycerone phosphate (R01015, EC 5.3.1.1). Catalysed by triosephosphate isomerase (TIM): tpiA (MCJ_000850).
  D-Glyceraldehyde 3-phosphate <=> 3-Phospho-D-glyceroyl phosphate. D-Glyceraldehyde 3-phosphate + Orthophosphate + NAD+ <=> 3-Phospho-D-glyceroyl phosphate + NADH + H+ (R01061, EC 1.2.1.12). Catalysed by glyceraldehyde 3-phosphate dehydrogenase (phosphorylating): gap (MCJ_005380).
  D-Glyceraldehyde 3-phosphate + D-Fructose 6-phosphate <=> D-Erythrose 4-phosphate + D-Xylulose 5-phosphate. D-Fructose 6-phosphate + D-Glyceraldehyde 3-phosphate <=> D-Erythrose 4-phosphate + D-Xylulose 5-phosphate (R01067, EC 2.2.1.1). Catalysed by transketolase: tktA (MCJ_001100), tkt (MCJ_003120).
  D-Glyceraldehyde 3-phosphate + Sedoheptulose 7-phosphate <=> D-Xylulose 5-phosphate + D-Ribose 5-phosphate. Sedoheptulose 7-phosphate + D-Glyceraldehyde 3-phosphate <=> D-Ribose 5-phosphate + D-Xylulose 5-phosphate (R01641, EC 2.2.1.1). Catalysed by transketolase: tktA, tkt.
  D-Ribose 5-phosphate <=> 5-Phospho-alpha-D-ribose 1-diphosphate. ATP + D-Ribose 5-phosphate <=> AMP + 5-Phospho-alpha-D-ribose 1-diphosphate (R01049, EC 2.7.6.1). Catalysed by ribose-phosphate pyrophosphokinase: prsA (MCJ_000270).
  D-Ribose 5-phosphate <=> D-Ribulose 5-phosphate (R01056, EC 5.3.1.6). Catalysed by ribose 5-phosphate isomerase B: rpiB (MCJ_004000).
  2-Oxoadipate <=> Glutaryl-CoA. 2-Oxoadipate + CoA + NAD+ <=> Glutaryl-CoA + CO2 + NADH + H+ (R01933, EC 1.2.1.-). Catalysed by dihydrolipoyl dehydrogenase: pdhD, pdhD-1.
  alpha-D-Glucose 6-phosphate <=> beta-D-Glucose 6-phosphate (R02739, EC 5.3.1.9). Catalysed by glucose-6-phosphate isomerase: pgi (MCJ_007140).
  alpha-D-Glucose 6-phosphate <=> beta-D-Fructose 6-phosphate (R02740, EC 5.3.1.9). Catalysed by glucose-6-phosphate isomerase: pgi.
  alpha-D-Glucose 6-phosphate <=> D-Fructose 6-phosphate (R13199, EC 5.3.1.9). Catalysed by glucose-6-phosphate isomerase: pgi.
  D-Glucose 6-phosphate <=> D-Fructose 6-phosphate (R00771, EC 5.3.1.9). Catalysed by glucose-6-phosphate isomerase: pgi.
  Aminofructose 6-phosphate <=> Iminoerythrose 4-phosphate. Aminofructose 6-phosphate + D-Ribose 5-phosphate <=> Iminoerythrose 4-phosphate + Sedoheptulose 7-phosphate (R06590, EC 2.2.1.1). Catalysed by transketolase: tktA, tkt.
  AMP <=> ADP. ATP + AMP <=> 2 ADP (R00127, EC 2.7.4.3). Catalysed by adenylate kinase: adk (MCJ_001500).
  Xanthosine <=> Xanthine. Xanthosine + Orthophosphate <=> Xanthine + alpha-D-Ribose 1-phosphate (R02297, EC 2.4.2.1). Catalysed by purine-nucleoside phosphorylase: deoD (MCJ_005600).
  Apo-[acyl-carrier protein] <=> Acyl-carrier protein. CoA + Apo-[acyl-carrier protein] <=> Adenosine 3',5'-bisphosphate + Acyl-carrier protein (R01625, EC 2.7.8.7). Catalysed by holo-[acyl-carrier protein] synthase: acpS (MCJ_001220).
  UDP-glucose <=> D-Glucose 1-phosphate. UTP + D-Glucose 1-phosphate <=> Diphosphate + UDP-glucose (R00289, EC 2.7.7.9). Catalysed by UTP--glucose-1-phosphate uridylyltransferase: galU (MCJ_006120).
  Enzyme N6-(dihydrolipoyl)lysine + NAD+ <=> Enzyme N6-(lipoyl)lysine + NADH + H+ (R07618, EC 1.8.1.4). Catalysed by dihydrolipoyl dehydrogenase: pdhD, pdhD-1.

## Other genes on the map
  plsX (MCJ_003360): phosphate acyltransferase [K03621; EC 2.3.1.274]

Name of this pathway: Biosynthesis of secondary metabolites - Mesomycoplasma conjunctivae
KEGG pathway mco01110
Class: Pathway map
